Nicotinate and nicotinamide metabolism - Streptococcus pyogenes NZ131 (serotype M49)
KEGG pathway soz00760
Organism: Streptococcus pyogenes NZ131 (serotype M49) (Prokaryotes > Bacteria > Bacilli > Streptococcus)
Genes are placed on KEGG's reference pathway by orthology. The organism may not use every step.
Class: Metabolism > Metabolism of cofactors and vitamins

NAD biosynthesis, aspartate => quinolinate => NAD (module M00115, partly present):
(1) L-Aspartate => Iminoaspartate. Reaction R00481 or R07410 or R07407. No gene is listed for this step.
(2) Iminoaspartate => Quinolinate. Reaction R04292. No gene is listed for this step.
(3) Quinolinate => Nicotinate D-ribonucleotide. Nicotinate D-ribonucleotide + Diphosphate + CO2 <=> Quinolinate + 5-Phospho-alpha-D-ribose 1-diphosphate (R03348, EC 2.4.2.19). Catalysed by nicotinate-nucleotide pyrophosphorylase (carboxylating): Spy49_0176.
(4) Nicotinate D-ribonucleotide <=> Deamino-NAD+. ATP + Nicotinate D-ribonucleotide <=> Diphosphate + Deamino-NAD+ (R03005, EC 2.7.7.18). Catalysed by nicotinate-nucleotide adenylyltransferase: Spy49_0260.
(5) Deamino-NAD+ => NAD+. ATP + Deamino-NAD+ + Ammonia <=> AMP + Diphosphate + NAD+ (R00189, EC 6.3.1.5). Catalysed by NAD+ synthase: nadE (Spy49_1281c).

Further reactions:
  Succinate semialdehyde => Succinate. Succinate semialdehyde + NAD+ + H2O <=> Succinate + NADH + H+ (R00713, EC 1.2.1.16). Catalysed by succinate-semialdehyde dehydrogenase / glutarate-semialdehyde dehydrogenase: Spy49_0841.
  Succinate semialdehyde => Succinate. Succinate semialdehyde + NADP+ + H2O <=> Succinate + NADPH + H+ (R00714, EC 1.2.1.16, 1.2.1.79). Catalysed by succinate-semialdehyde dehydrogenase / glutarate-semialdehyde dehydrogenase: Spy49_0841.
  Nicotinate D-ribonucleotide <=> Nicotinate. Nicotinate D-ribonucleotide + Diphosphate + ADP + Orthophosphate <=> Nicotinate + 5-Phospho-alpha-D-ribose 1-diphosphate + ATP + H2O + H+ (R01724, EC 6.3.4.21). Catalysed by nicotinate phosphoribosyltransferase: Spy49_1282c.
  Nicotinate D-ribonucleotide => Nicotinate D-ribonucleoside. Nicotinate D-ribonucleotide + H2O <=> Nicotinate D-ribonucleoside + Orthophosphate (R03346, EC 3.1.3.5). Catalysed by 5'-nucleotidase: Spy49_0686c.
  Nicotinate D-ribonucleoside <=> Nicotinate. Nicotinate D-ribonucleoside + Orthophosphate <=> Nicotinate + alpha-D-Ribose 1-phosphate + H+ (R02295, EC 2.4.2.1). Catalysed by purine-nucleoside phosphorylase: punA (Spy49_0707); purine-nucleoside phosphorylase: deoD2 (Spy49_0708).
  NAD+ => Nicotinamide. NAD+ + H2O <=> Nicotinamide + ADP-ribose (R00102, EC 3.2.2.5). Catalysed by NAD+ glycohydrolase: nga (Spy49_0144).
  Nicotinamide D-ribonucleotide <=> NAD+. ATP + Nicotinamide D-ribonucleotide <=> Diphosphate + NAD+ (R00137, EC 2.7.7.18). Catalysed by nicotinate-nucleotide adenylyltransferase: Spy49_0260.
  NAD+ => NADP+. ATP + NAD+ <=> ADP + NADP+ (R00104, EC 2.7.1.23). Catalysed by NAD+ kinase: Spy49_0878.
  Nicotinamide D-ribonucleotide => Nicotinamide-beta-riboside. Nicotinamide D-ribonucleotide + H2O <=> Nicotinamide-beta-riboside + Orthophosphate (R02323, EC 3.1.3.5). Catalysed by 5'-nucleotidase: Spy49_0686c.
  Nicotinamide-beta-riboside <=> Nicotinamide. Nicotinamide-beta-riboside + Orthophosphate <=> Nicotinamide + alpha-D-Ribose 1-phosphate (R02294, EC 2.4.2.1). Catalysed by purine-nucleoside phosphorylase: punA; purine-nucleoside phosphorylase: deoD2.
